Histidine metabolism in Pelobacter propionicus DSM 2379
Subsystem of KBase model GCF_000015045.1, a genome-scale metabolic model of Pelobacter propionicus DSM 2379. It holds 10 reactions and 12 genes.
The model file names no subsystems; reactions are grouped by the subsystem or pathway that their identifiers have in BiGG, VMH, KEGG or MetaCyc, so a group may be only a fragment of its pathway.

1. 5-Amino-2-oxopentanoate:2-oxoglutarate aminotransferase, EC 2.6.1.9
   2-Oxoglutarate + L-histidinol-phosphate <-> L-Glutamate + imidazole acetol-phosphate  (cytosol)
   Genes: PPRO_RS15090 and PPRO_RS07560
   KEGG R03243

2. 1-(5-phospho-D-ribosyl)-ATP:diphosphate phospho-alpha-D-ribosyl-transferase, EC 2.4.2.17
   ATP + PRPP -> PPi + H+ + Phosphoribosyl-ATP  (cytosol)
   Genes: (PPRO_RS15100 and PPRO_RS14615) or PPRO_RS02545
   KEGG R01071

3. Phosphoribosyl-ATP pyrophosphohydrolase, EC 3.6.1.31
   H2O + Phosphoribosyl-ATP -> PPi + 2 H+ + Phosphoribosyl-AMP  (cytosol)
   Genes: PPRO_RS14610 and PPRO_RS15165
   KEGG R04035

4. 1-(5-phospho-D-ribosyl)-AMP 1,6-hydrolase, EC 3.5.4.19
   H2O + Phosphoribosyl-AMP <-> phosphoribosylformiminoaicar-phosphate  (cytosol)
   Genes: PPRO_RS14610 and PPRO_RS15165
   KEGG R04037

5. N-(5'-Phospho-D-ribosylformimino)-5-amino-1- (5''-phospho-D-ribosyl)-4-imidazolecarboxamide ketol-isomerase, EC 5.3.1.16
   H+ + phosphoribosylformiminoaicar-phosphate <-> phosphoribulosylformimino-AICAR-phosphate  (cytosol)
   Genes: PPRO_RS15175
   KEGG R04640

6. Imidazole-glycerol-3-phosphate synthase, EC 2.4.2.-, 4.1.3.-, 4.3.2.10
   L-Glutamine + phosphoribulosylformimino-AICAR-phosphate -> L-Glutamate + 2 H+ + D-erythro-imidazol-glycerol-phosphate + AICAR  (cytosol)
   Genes: PPRO_RS15170 and PPRO_RS15180
   KEGG R04558

7. D-erythro-1-(Imidazol-4-yl)glycerol 3-phosphate hydro-lyase, EC 4.2.1.19
   D-erythro-imidazol-glycerol-phosphate -> H2O + imidazole acetol-phosphate  (cytosol)
   Genes: PPRO_RS15085
   KEGG R03457

8. L-Histidinol-phosphate phosphohydrolase, EC 3.1.3.15
   H2O + L-histidinol-phosphate -> Phosphate + L-Histidinol  (cytosol)
   KEGG R03013

9. L-Histidinol:NAD+ oxidoreductase, EC 1.1.1.23
   NAD + L-Histidinol <-> NADH + H+ + L-Histidinal  (cytosol)
   Genes: PPRO_RS15095
   KEGG R03012

10. L-Histidinal:NAD+ oxidoreductase, EC 1.1.1.23
   H2O + NAD + L-Histidinal -> NADH + 2 H+ + L-Histidine  (cytosol)
   Genes: PPRO_RS15095
   KEGG R01163

Genes: PPRO_RS15090, PPRO_RS07560, PPRO_RS15100, PPRO_RS14615, PPRO_RS02545, PPRO_RS15095, PPRO_RS14610, PPRO_RS15165, PPRO_RS15175, PPRO_RS15170, PPRO_RS15180, PPRO_RS15085